Generated by homology with MetaCyc database (JunGeng/Microbiota-D3): L-serine biosynthesis I
Organism: Phocaeicola plebeius DSM 17135
3 reactions and 3 genes.

1. 3-phospho-L-serine phosphatase;3-phosphoserine phosphatase;L-3-phosphoserine phosphatase (RXN0-5114), EC 3.1.3.3
   3-phospho-L-serine + H2O -> phosphate + L-serine  (system)
   Genes: serB [WP_040312320.1]

2. phosphoserine transaminase;phosphoserine aminotransferase;3-phosphoserine aminotransferase (PSERTRANSAM-RXN), EC 2.6.1.52
   2-oxoglutarate + 3-phospho-L-serine <-> 3-phosphooxypyruvate + L-glutamate  (system)
   Genes: serC [WP_007563976.1]

3. D-3-phosphoglycerate dehydrogenase (PGLYCDEHYDROG-RXN), EC 1.1.1.95
   3-phospho-D-glycerate + NAD+ <-> 3-phosphooxypyruvate + NADH + H+  (system)
   Genes: BACPLE_RS16185 [WP_007563978.1]

Genes: serB, serC, BACPLE_RS16185